# Metabolic pathways - Blastomonas fulva (part 7 of 8)
KEGG pathway bfw01100
Organism: Blastomonas fulva (Prokaryotes > Bacteria > Alphaproteobacteria > Blastomonas)
Genes are placed on KEGG's reference pathway by orthology. The organism may not use every step.

Further reactions:
- L-Proline <=> Hydroxyproline. L-Proline + 2-Oxoglutarate + Oxygen <=> Hydroxyproline + Succinate + CO2 (R01252, EC 1.14.11.2). Catalysed by prolyl 4-hydroxylase: B5J99_06205, B5J99_09100.
- Hydroxyproline <=> L-1-Pyrroline-3-hydroxy-5-carboxylate. Hydroxyproline + NAD+ <=> L-1-Pyrroline-3-hydroxy-5-carboxylate + NADH + H+ (R03291, EC 1.5.1.2). Catalysed by pyrroline-5-carboxylate reductase: B5J99_10155.
- Hydroxyproline <=> L-1-Pyrroline-3-hydroxy-5-carboxylate. Hydroxyproline + NADP+ <=> L-1-Pyrroline-3-hydroxy-5-carboxylate + NADPH + H+ (R03293, EC 1.5.1.2). Catalysed by pyrroline-5-carboxylate reductase: B5J99_10155.
- UMP <=> UTP. UTP + H2O <=> UMP + Diphosphate (R00662, EC 3.6.1.9, 3.6.1.-). Catalysed by nucleoside triphosphate diphosphatase: B5J99_14710; nucleoside triphosphate pyrophosphatase: B5J99_06175, B5J99_17430.
- UMP <=> Uridine. UMP + H2O <=> Uridine + Orthophosphate (R00963, EC 3.1.3.5). Catalysed by 5'/3'-nucleotidase: B5J99_11460.
- Thiamin diphosphate <=> Thiamin triphosphate. Thiamin diphosphate + ADP <=> Thiamin triphosphate + AMP (R11319, EC 2.7.4.3). Catalysed by adenylate kinase: B5J99_00340.
- Inositol 1-phosphate <=> myo-Inositol. Inositol 1-phosphate + H2O <=> myo-Inositol + Orthophosphate (R01185, EC 3.1.3.25). Catalysed by myo-inositol-1(or 4)-monophosphatase: B5J99_03000, B5J99_13490.
- Menaquinone <=> Menaquinol. Menaquinone + H+ + NADH <=> Menaquinol + NAD+ (R02964, EC 1.6.5.2). Catalysed by NAD(P)H dehydrogenase (quinone): B5J99_07145, B5J99_07330.
- 3,4-Dihydroxybenzoate <=> 4-Carboxy-2-hydroxymuconate semialdehyde. 3,4-Dihydroxybenzoate + Oxygen <=> 4-Carboxy-2-hydroxymuconate semialdehyde (R01632, EC 1.13.11.8). Catalysed by protocatechuate 4,5-dioxygenase, alpha chain: B5J99_08410; protocatechuate 4,5-dioxygenase, beta chain: B5J99_08415.
- 4-Hydroxybenzoate <=> 3,4-Dihydroxybenzoate. 4-Hydroxybenzoate + Oxygen + NADPH + H+ <=> 3,4-Dihydroxybenzoate + NADP+ + H2O (R01298, EC 1.14.13.2). Catalysed by p-hydroxybenzoate 3-monooxygenase: B5J99_08425.
- 2-Polyprenyl-6-methoxyphenol <=> 2-Polyprenyl-6-methoxy-1,4-benzoquinone. 2-Polyprenyl-6-methoxyphenol + Oxygen <=> 2-Polyprenyl-6-methoxy-1,4-benzoquinone + H2O (R08773, EC 1.14.13.-). Catalysed by 2-octaprenyl-6-methoxyphenol hydroxylase: B5J99_07690.
- 2-Polyprenyl-6-methoxy-1,4-benzoquinone <=> 2-Polyprenyl-3-methyl-6-methoxy-1,4-benzoquinone. 2-Polyprenyl-6-methoxy-1,4-benzoquinone + S-Adenosyl-L-methionine <=> 2-Polyprenyl-3-methyl-6-methoxy-1,4-benzoquinone + S-Adenosyl-L-homocysteine (R08774). Catalysed by demethylmenaquinone methyltransferase / 2-methoxy-6-polyprenyl-1,4-benzoquinol methylase: ubiE.
- 2-Polyprenyl-3-methyl-6-methoxy-1,4-benzoquinone <=> 2-Polyprenyl-3-methyl-5-hydroxy-6-methoxy-1,4-benzoquinone. 2-Polyprenyl-3-methyl-6-methoxy-1,4-benzoquinone + Reduced acceptor + Oxygen <=> 2-Polyprenyl-3-methyl-5-hydroxy-6-methoxy-1,4-benzoquinone + Acceptor + H2O (R08775, EC 1.14.13.-). Catalysed by 3-demethoxyubiquinol 3-hydroxylase: B5J99_11245.
- Links Ubiquinol and Ubiquinone. 2 Ubiquinol + Oxygen + 4 H+ <=> 2 Ubiquinone + 2 H2O + 4 H+ (R11325, EC 7.1.1.7). Catalysed by cytochrome bd ubiquinol oxidase subunit I: B5J99_11620, B5J99_19370; cytochrome bd ubiquinol oxidase subunit II: B5J99_11625, B5J99_19365.
- Links Ubiquinol and Ubiquinone. 2 Ubiquinol + Oxygen + 8 H+ <=> 2 Ubiquinone + 2 H2O + 8 H+ (R11335, EC 7.1.1.3). Catalysed by cytochrome o ubiquinol oxidase subunit II: B5J99_15585; cytochrome o ubiquinol oxidase subunit I: B5J99_15580.
- meso-2,6-Diaminoheptanedioate <=> UDP-N-acetylmuramoyl-L-alanyl-gamma-D-glutamyl-meso-2,6-diaminopimelate. ATP + UDP-N-acetylmuramoyl-L-alanyl-D-glutamate + meso-2,6-Diaminoheptanedioate <=> ADP + Orthophosphate + UDP-N-acetylmuramoyl-L-alanyl-gamma-D-glutamyl-meso-2,6-diaminopimelate (R02788, EC 6.3.2.13). Catalysed by UDP-N-acetylmuramoyl-L-alanyl-D-glutamate--2,6-diaminopimelate ligase: B5J99_02340.
- UDP-N-acetylmuramoyl-L-alanyl-gamma-D-glutamyl-meso-2,6-diaminopimelate <=> UDP-N-acetylmuramoyl-L-alanyl-D-glutamyl-6-carboxy-L-lysyl-D-alanyl-D-alanine. ATP + UDP-N-acetylmuramoyl-L-alanyl-gamma-D-glutamyl-meso-2,6-diaminopimelate + D-Alanyl-D-alanine <=> ADP + Orthophosphate + UDP-N-acetylmuramoyl-L-alanyl-D-glutamyl-6-carboxy-L-lysyl-D-alanyl-D-alanine (R04617, EC 6.3.2.10). Catalysed by UDP-N-acetylmuramoyl-tripeptide--D-alanyl-D-alanine ligase: B5J99_02335.
- UDP-N-acetylmuramoyl-L-alanyl-D-glutamyl-6-carboxy-L-lysyl-D-alanyl-D-alanine <=> Undecaprenyl-diphospho-N-acetylmuramoyl-L-alanyl-D-glutamyl-meso-2,6-diaminopimeloyl-D-alanyl-D-alanine. UDP-N-acetylmuramoyl-L-alanyl-D-glutamyl-6-carboxy-L-lysyl-D-alanyl-D-alanine + di-trans,poly-cis-Undecaprenyl phosphate <=> UMP + Undecaprenyl-diphospho-N-acetylmuramoyl-L-alanyl-D-glutamyl-meso-2,6-diaminopimeloyl-D-alanyl-D-alanine (R05630, EC 2.7.8.13). Catalysed by phospho-N-acetylmuramoyl-pentapeptide-transferase: B5J99_02330.
- Undecaprenyl-diphospho-N-acetylmuramoyl-L-alanyl-D-glutamyl-meso-2,6-diaminopimeloyl-D-alanyl-D-alanine <=> Undecaprenyl-diphospho-N-acetylmuramoyl-(N-acetylglucosamine)-L-alanyl-D-glutamyl-meso-2,6-diaminopimeloyl-D-alanyl-D-alanine. Undecaprenyl-diphospho-N-acetylmuramoyl-L-alanyl-D-glutamyl-meso-2,6-diaminopimeloyl-D-alanyl-D-alanine + UDP-N-acetyl-alpha-D-glucosamine <=> Undecaprenyl-diphospho-N-acetylmuramoyl-(N-acetylglucosamine)-L-alanyl-D-glutamyl-meso-2,6-diaminopimeloyl-D-alanyl-D-alanine + UDP (R05032, EC 2.4.1.227). Catalysed by UDP-N-acetylglucosamine--N-acetylmuramyl-(pentapeptide) pyrophosphoryl-undecaprenol N-acetylglucosamine transferase: B5J99_02315.
- UDP-glucose <=> D-Glucose 1-phosphate. UDP-glucose + H2O <=> UMP + D-Glucose 1-phosphate (R00287, EC 3.6.1.9). Catalysed by nucleoside triphosphate diphosphatase: B5J99_14710.
- D-Glucose <=> Sucrose. D-Glucose + Levan <=> Sucrose + Levan (R05140, EC 2.4.1.10). Catalysed by levansucrase: B5J99_03675, B5J99_07835.
- UDP-glucose <=> alpha,alpha'-Trehalose 6-phosphate. UDP-glucose + alpha-D-Glucose 6-phosphate <=> UDP + alpha,alpha'-Trehalose 6-phosphate (R02737, EC 2.4.1.15). Catalysed by trehalose 6-phosphate synthase: B5J99_06320.
- alpha,alpha'-Trehalose 6-phosphate <=> alpha,alpha-Trehalose. alpha,alpha'-Trehalose 6-phosphate + H2O <=> alpha,alpha-Trehalose + Orthophosphate (R02778, EC 3.1.3.12). Catalysed by trehalose 6-phosphate phosphatase: B5J99_06310.
- Cellobiose <=> D-Glucose. Cellobiose + H2O <=> 2 D-Glucose (R00306, EC 3.2.1.21). Catalysed by beta-glucosidase: B5J99_16115.
- Cellulose <=> Cellodextrin. Cellulose + H2O <=> Cellulose + Cellodextrin (R11307, EC 3.2.1.4). Catalysed by endoglucanase: B5J99_11580.
- Cellodextrin <=> Cellobiose. Cellodextrin + (n-2) H2O <=> (n-2) D-Glucose + Cellobiose (R02887, EC 3.2.1.21). Catalysed by beta-glucosidase: B5J99_16115.
- Cellodextrin <=> Cellobiose (R11308, EC 3.2.1.4). Catalysed by endoglucanase: B5J99_11580.
- beta-D-Glucoside <=> D-Glucose. beta-D-Glucoside + H2O <=> D-Glucose + ROH (R03527, EC 3.2.1.21). Catalysed by beta-glucosidase: B5J99_16115.
- D-Glucuronolactone <=> D-Glucarate. D-Glucuronolactone + NAD+ + 2 H2O <=> D-Glucarate + NADH + H+ (R02957, EC 1.2.1.3). Catalysed by aldehyde dehydrogenase (NAD+): B5J99_12985, B5J99_13175.
- O-Succinyl-L-homoserine <=> L-Homocysteine. O-Succinyl-L-homoserine + Hydrogen sulfide <=> L-Homocysteine + Succinate (R01288, EC 2.5.1.-). Catalysed by O-succinylhomoserine sulfhydrylase: B5J99_02550.
- Toluate <=> cis-1,2-Dihydroxy-4-methylcyclohexa-3,5-diene-1-carboxylate. Toluate + Oxygen + NADPH + H+ <=> cis-1,2-Dihydroxy-4-methylcyclohexa-3,5-diene-1-carboxylate + NADP+ (R05291, EC 1.14.12.-). Catalysed by benzoate/toluate 1,2-dioxygenase subunit alpha: B5J99_01000, B5J99_08175; benzoate/toluate 1,2-dioxygenase subunit beta: B5J99_00995, B5J99_08180.
- cis-1,2-Dihydroxy-4-methylcyclohexa-3,5-diene-1-carboxylate <=> 4-Methylcatechol. cis-1,2-Dihydroxy-4-methylcyclohexa-3,5-diene-1-carboxylate + NADP+ <=> 4-Methylcatechol + CO2 + NADPH + H+ (R05293, EC 1.3.1.67). Catalysed by dihydroxycyclohexadiene carboxylate dehydrogenase: benD.
- Indole-3-acetaldehyde <=> Indole-3-acetate. Indole-3-acetaldehyde + NAD+ + H2O <=> Indole-3-acetate + NADH + H+ (R02678, EC 1.2.1.3). Catalysed by aldehyde dehydrogenase (NAD+): B5J99_12985, B5J99_13175.
- (Indol-3-yl)acetamide <=> Indole-3-acetate. (Indol-3-yl)acetamide + H2O <=> Indole-3-acetate + Ammonia (R03096, EC 3.5.1.4). Catalysed by amidase: B5J99_18595.
- 4-Hydroxybenzoyl-CoA <=> 4-Hydroxybenzoate. 4-Hydroxybenzoyl-CoA + H2O <=> 4-Hydroxybenzoate + CoA (R01301, EC 3.1.2.23). Catalysed by 4-hydroxybenzoyl-CoA thioesterase: B5J99_12490.
- 3,4-Dihydroxyphenylacetaldehyde <=> 3,4-Dihydroxyphenylacetate. 3,4-Dihydroxyphenylacetaldehyde + NAD+ + H2O <=> 3,4-Dihydroxyphenylacetate + NADH + H+ (R03300, EC 1.2.1.39). Catalysed by phenylacetaldehyde dehydrogenase: B5J99_06460, B5J99_06480, B5J99_08290.
- L-Formylkynurenine <=> Formylanthranilate. L-Formylkynurenine + H2O <=> Formylanthranilate + L-Alanine (R03936, EC 3.7.1.3). Catalysed by kynureninase: B5J99_00165.
- Anthranilate <=> L-Kynurenine. L-Kynurenine + H2O <=> Anthranilate + L-Alanine (R00987, EC 3.7.1.3). Catalysed by kynureninase: B5J99_00165.
- 3-Hydroxyanthranilate <=> Cinnavalininate. 2 3-Hydroxyanthranilate + 4 Oxygen <=> Cinnavalininate + 2 Superoxide + 2 Hydrogen peroxide + 2 H+ (R02670, EC 1.11.1.21, 1.11.1.6). Catalysed by catalase: B5J99_05505; catalase-peroxidase: B5J99_03640, B5J99_08655.
- Nicotinate D-ribonucleotide <=> Deamino-NAD+. Deamino-NAD+ + H2O <=> AMP + Nicotinate D-ribonucleotide (R03004, EC 3.6.1.22, 3.6.1.9). Catalysed by NAD+ diphosphatase: B5J99_08710; nucleoside triphosphate diphosphatase: B5J99_14710.
- Nicotinate D-ribonucleotide <=> Nicotinate D-ribonucleoside. Nicotinate D-ribonucleotide + H2O <=> Nicotinate D-ribonucleoside + Orthophosphate (R03346, EC 3.1.3.5). Catalysed by 5'/3'-nucleotidase: B5J99_11460.
- NAD+ <=> NADP+. ATP + NAD+ <=> ADP + NADP+ (R00104, EC 2.7.1.23). Catalysed by NAD+ kinase: B5J99_15410.
- NAD+ <=> Nicotinamide. NAD+ + Histone N6-acetyl-L-lysine + H2O <=> Nicotinamide + Histone-L-lysine + O-Acetyl-ADP-ribose + H+ (R10633, EC 2.3.1.286). Catalysed by NAD-dependent protein deacetylase/lipoamidase: B5J99_07240.
- NAD+ <=> Nicotinamide. NAD+ + Protein N6-acetyl-L-lysine + H2O <=> Nicotinamide + Protein lysine + O-Acetyl-ADP-ribose + H+ (R10634, EC 2.3.1.286). Catalysed by NAD-dependent protein deacetylase/lipoamidase: B5J99_07240.
- NAD+ <=> NADP+. NADPH + NAD+ + H+ <=> NADP+ + NADH + H+ (R13176, EC 7.1.1.1). Catalysed by proton-translocating NAD(P)+ transhydrogenase subunit alpha: B5J99_16870, B5J99_16875; proton-translocating NAD(P)+ transhydrogenase subunit beta: B5J99_16865.
- dGDP <=> dGTP. dGTP + Pyruvate <=> dGDP + Phosphoenolpyruvate (R01858, EC 2.7.1.40). Catalysed by pyruvate kinase: B5J99_11020.
- dGDP <=> dGMP. ATP + dGMP <=> ADP + dGDP (R02090, EC 2.7.4.8). Catalysed by guanylate kinase: B5J99_14895.
- dCDP <=> dCMP. ATP + dCMP <=> ADP + dCDP (R01665, EC 2.7.4.25). Catalysed by CMP/dCMP kinase: B5J99_08880.
- 4-Methyl-2-oxopentanoate <=> L-Leucine. L-Leucine + H2O + NAD+ <=> 4-Methyl-2-oxopentanoate + Ammonia + NADH + H+ (R01088, EC 1.4.1.9). Catalysed by leucine dehydrogenase: B5J99_09125.
- Links Enzyme N6-(lipoyl)lysine + 4-Methyl-2-oxopentanoate and [Dihydrolipoyllysine-residue (2-methylpropanoyl)transferase] S-(3-methylbutanoyl)dihydrolipoyllysine. 4-Methyl-2-oxopentanoate + Enzyme N6-(lipoyl)lysine <=> [Dihydrolipoyllysine-residue (2-methylpropanoyl)transferase] S-(3-methylbutanoyl)dihydrolipoyllysine + CO2 (R01702, EC 1.2.4.4). Catalysed by 2-oxoisovalerate dehydrogenase E1 component subunit alpha: B5J99_13405; 2-oxoisovalerate dehydrogenase E1 component subunit beta: B5J99_13410.
- L-Alanine <=> Pyruvate. L-Alanine + NAD+ + H2O <=> Pyruvate + Ammonia + NADH + H+ (R00396, EC 1.4.1.1). Catalysed by alanine dehydrogenase: B5J99_07970, B5J99_10790.
- L-Alanine <=> D-Alanine (R00401, EC 5.1.1.1). Catalysed by alanine racemase: B5J99_07945, B5J99_14425.
- (1R,6S)-1,6-Dihydroxycyclohexa-2,4-diene-1-carboxylate <=> Benzoate. Benzoate + NADPH + H+ + Oxygen <=> (1R,6S)-1,6-Dihydroxycyclohexa-2,4-diene-1-carboxylate + NADP+ (R05622, EC 1.14.12.10). Catalysed by benzoate/toluate 1,2-dioxygenase subunit alpha: B5J99_01000, B5J99_08175; benzoate/toluate 1,2-dioxygenase subunit beta: B5J99_00995, B5J99_08180.
- Formate <=> CO2. Formate + NAD+ <=> H+ + CO2 + NADH (R00519, EC 1.17.1.9). Catalysed by formate dehydrogenase major subunit: B5J99_16210; formate dehydrogenase iron-sulfur subunit: B5J99_16215; formate dehydrogenase subunit delta: B5J99_16205; formate dehydrogenase subunit gamma: B5J99_16220.
- 4-Guanidinobutanamide <=> 4-Guanidinobutanoate. 4-Guanidinobutanamide + H2O <=> 4-Guanidinobutanoate + Ammonia (R03180, EC 3.5.1.4). Catalysed by amidase: B5J99_18595.
- L-Arginine <=> D-Arginine (R00567, EC 5.1.1.10). Catalysed by amino-acid racemase: B5J99_07225.
- D-Arginine <=> 5-Guanidino-2-oxopentanoate. D-Arginine + H2O + Oxygen <=> 5-Guanidino-2-oxopentanoate + Ammonia + Hydrogen peroxide (R02923, EC 1.4.3.3). Catalysed by D-amino-acid oxidase: B5J99_13845.
- D-Arginine <=> 5-Guanidino-2-oxopentanoate. D-Arginine + 2-Oxo acid <=> 5-Guanidino-2-oxopentanoate + D-Amino acid (R02924, EC 2.6.1.21). Catalysed by D-alanine transaminase: B5J99_00550.
- Indole <=> L-Tryptophan. L-Serine + Indole <=> L-Tryptophan + H2O (R00674, EC 4.2.1.20). Catalysed by tryptophan synthase alpha chain: B5J99_07470; tryptophan synthase beta chain: B5J99_07465.
- Pyridoxal phosphate <=> Pyridoxamine phosphate. Pyridoxamine phosphate + H2O + Oxygen <=> Pyridoxal phosphate + Ammonia + Hydrogen peroxide (R00277, EC 1.4.3.5). Catalysed by pyridoxamine 5'-phosphate oxidase: B5J99_11100, B5J99_14775.
- D-Gluconic acid <=> D-Glucono-1,5-lactone. D-Glucono-1,5-lactone + H2O <=> D-Gluconic acid (R01519, EC 3.1.1.17). Catalysed by gluconolactonase: B5J99_15725.
- 2-Dehydro-3-deoxy-D-gluconate <=> (4S)-4,6-Dihydroxy-2,5-dioxohexanoate. 2-Dehydro-3-deoxy-D-gluconate + NAD+ <=> (4S)-4,6-Dihydroxy-2,5-dioxohexanoate + NADH + H+ (R01542, EC 1.1.1.127). Catalysed by 2-dehydro-3-deoxy-D-gluconate 5-dehydrogenase: B5J99_07405.
- O-Phospho-L-serine <=> L-Cysteine. O-Phospho-L-serine + Hydrogen sulfide <=> L-Cysteine + Orthophosphate (R07274, EC 2.5.1.47). Catalysed by cysteine synthase: B5J99_02375, B5J99_10105.
- Tryptamine <=> Indole-3-acetaldehyde. Tryptamine + H2O + Oxygen <=> Indole-3-acetaldehyde + Ammonia + Hydrogen peroxide (R02173, EC 1.4.3.4). Catalysed by monoamine oxidase: B5J99_06495, B5J99_16780.
- Androstenedione <=> Androsta-1,4-diene-3,17-dione. Androstenedione + Acceptor <=> Androsta-1,4-diene-3,17-dione + Reduced acceptor (R09884, EC 1.3.99.4). Catalysed by 3-oxosteroid 1-dehydrogenase: B5J99_13335.
- Thymidine <=> dTMP. ATP + Thymidine <=> ADP + dTMP (R01567, EC 2.7.1.21). Catalysed by thymidine kinase: B5J99_01760.
- dTTP <=> dTMP. dTTP + H2O <=> dTMP + Diphosphate (R11323, EC 3.6.1.9, 3.6.1.-). Catalysed by nucleoside triphosphate diphosphatase: B5J99_14710; nucleoside triphosphate pyrophosphatase: B5J99_06175, B5J99_17430.
- Thymidine <=> dTMP. dTMP + H2O <=> Thymidine + Orthophosphate (R01569, EC 3.1.3.5). Catalysed by 5'/3'-nucleotidase: B5J99_11460.
- 7,8-Diaminononanoate <=> 8-Amino-7-(carboxyamino)nonanoate. 7,8-Diaminononanoate + CO2 <=> 8-Amino-7-(carboxyamino)nonanoate (R12933, EC 6.3.3.3). Catalysed by dethiobiotin synthetase: B5J99_09195.
- 3-Hydroxypimeloyl-CoA <=> 3-Oxopimeloyl-CoA. 3-Hydroxypimeloyl-CoA + NAD+ <=> 3-Oxopimeloyl-CoA + NADH + H+ (R05305, EC 1.1.1.35). Catalysed by 3-hydroxyacyl-CoA dehydrogenase: B5J99_14960.
- 3-Oxopimeloyl-CoA <=> Glutaryl-CoA. 3-Oxopimeloyl-CoA + CoA <=> Glutaryl-CoA + Acetyl-CoA (R05586, EC 2.3.1.16). Catalysed by acetyl-CoA acyltransferase: B5J99_13750, B5J99_16980.
- Biotin <=> Biotinyl-5'-AMP. ATP + Biotin <=> Diphosphate + Biotinyl-5'-AMP (R01074, EC 6.3.4.15). Catalysed by BirA family transcriptional regulator, biotin operon repressor / biotin---[acetyl-CoA-carboxylase] ligase: B5J99_13575.
- Biotinyl-5'-AMP <=> Holo-[carboxylase]. Biotinyl-5'-AMP + Apo-[carboxylase] <=> AMP + Holo-[carboxylase] (R05145, EC 6.3.4.15). Catalysed by BirA family transcriptional regulator, biotin operon repressor / biotin---[acetyl-CoA-carboxylase] ligase: B5J99_13575.
- Urea <=> Urea-1-carboxylate. ATP + Urea + HCO3- <=> ADP + Orthophosphate + Urea-1-carboxylate (R00774, EC 6.3.4.6). Catalysed by urea/guanidine carboxylase: B5J99_05040.
- Urea-1-carboxylate <=> CO2. Urea-1-carboxylate + H2O <=> 2 CO2 + 2 Ammonia (R00005, EC 3.5.1.54). Catalysed by allophanate hydrolase: B5J99_05045.
- HCO3- <=> CO2. HCO3- + H+ <=> CO2 + H2O (R10092, EC 4.2.1.1). Catalysed by carbonic anhydrase: B5J99_10450.
- Tetrahydrobiopterin <=> 4a-Hydroxytetrahydrobiopterin. L-Phenylalanine + Tetrahydrobiopterin + Oxygen <=> L-Tyrosine + 4a-Hydroxytetrahydrobiopterin (R07211, EC 1.14.16.1). Catalysed by phenylalanine-4-hydroxylase: B5J99_18455.
- 4a-Hydroxytetrahydrobiopterin <=> Dihydrobiopterin. 4a-Hydroxytetrahydrobiopterin <=> Dihydrobiopterin + H2O (R04734, EC 4.2.1.96). Catalysed by 4a-hydroxytetrahydrobiopterin dehydratase: B5J99_00250.
- Tetrahydrobiopterin <=> 7,8-Dihydrobiopterin. Tetrahydrobiopterin + NADP+ <=> 7,8-Dihydrobiopterin + NADPH + H+ (R11765, EC 1.5.1.3). Catalysed by dihydrofolate reductase: B5J99_16330.
- Naringenin <=> Naringenin 7-O-beta-D-glucoside. Naringenin 7-O-beta-D-glucoside + H2O <=> Naringenin + beta-D-Glucose (R13081, EC 3.2.1.21). Catalysed by beta-glucosidase: B5J99_16115.
- Tyramine <=> 4-Hydroxyphenylacetaldehyde. Tyramine + H2O + Oxygen <=> 4-Hydroxyphenylacetaldehyde + Ammonia + Hydrogen peroxide (R02382, EC 1.4.3.4). Catalysed by monoamine oxidase: B5J99_06495, B5J99_16780.
- 1-Hydroxy-1,2-dihydrolycopene <=> 3,4-Dihydroanhydrorhodovibrin. 1-Hydroxy-1,2-dihydrolycopene + S-Adenosyl-L-methionine <=> 3,4-Dihydroanhydrorhodovibrin + S-Adenosyl-L-homocysteine (R07527, EC 2.1.1.210). Catalysed by demethylspheroidene O-methyltransferase: B5J99_08560.
- 3,4-Dihydroanhydrorhodovibrin <=> 3',4'-Dihydrorhodovibrin. 3,4-Dihydroanhydrorhodovibrin + H2O <=> 3',4'-Dihydrorhodovibrin (R07528, EC 4.2.1.131). Catalysed by carotenoid 1,2-hydratase: B5J99_04545.
- 3',4'-Dihydrorhodovibrin <=> 3,4,3',4'-Tetrahydrospirilloxanthin. 3',4'-Dihydrorhodovibrin + S-Adenosyl-L-methionine <=> 3,4,3',4'-Tetrahydrospirilloxanthin + S-Adenosyl-L-homocysteine (R07529, EC 2.1.1.210). Catalysed by demethylspheroidene O-methyltransferase: B5J99_08560.
- (S)-4-Hydroxymandelonitrile <=> Dhurrin. Dhurrin + H2O <=> (S)-4-Hydroxymandelonitrile + beta-D-Glucose (R10035, EC 3.2.1.21). Catalysed by beta-glucosidase: B5J99_16115.
- 3-Dehydrosphinganine <=> Oxidized ceramide. 3-Dehydrosphinganine + Acyl-CoA <=> Oxidized ceramide + CoA (R13552, EC 2.3.1.-). Catalysed by bacterial ceramide synthase: B5J99_06345.
- Galactosylceramide <=> Sulfatide. Sulfatide + H2O <=> Galactosylceramide + Sulfate (R04856, EC 3.1.6.1). Catalysed by arylsulfatase: B5J99_16925.
- Reduced FMN <=> Dimethylbenzimidazole. Reduced FMN + Oxygen <=> Dimethylbenzimidazole + D-Erythrose 4-phosphate + H2O (R09083, EC 1.13.11.79). Catalysed by 5,6-dimethylbenzimidazole synthase: B5J99_03765.
- 2-Hydroxy-5-carboxymethylmuconate semialdehyde <=> 5-Carboxymethyl-2-hydroxymuconate. 2-Hydroxy-5-carboxymethylmuconate semialdehyde + NADP+ + H2O <=> 5-Carboxymethyl-2-hydroxymuconate + NADPH + H+ (R04419, EC 1.1.1.312). Catalysed by 2-hydroxy-4-carboxymuconate semialdehyde hemiacetal dehydrogenase: B5J99_08420.
- S-(Hydroxymethyl)glutathione <=> S-Formylglutathione. S-(Hydroxymethyl)glutathione + NAD+ <=> S-Formylglutathione + NADH + H+ (R06983, EC 1.1.1.284). Catalysed by S-(hydroxymethyl)glutathione dehydrogenase / alcohol dehydrogenase: B5J99_05185, B5J99_14935.
- S-Formylglutathione <=> Formate. S-Formylglutathione + H2O <=> Formate + Glutathione (R00527, EC 3.1.2.12). Catalysed by S-formylglutathione hydrolase: B5J99_05180.
- Molybdoenzyme molybdenum cofactor <=> Guanylyl molybdenum cofactor. Molybdoenzyme molybdenum cofactor + GTP <=> Guanylyl molybdenum cofactor + Diphosphate (R11581, EC 2.7.7.77). Catalysed by molybdenum cofactor guanylyltransferase: B5J99_05930.
- Dopamine <=> 3,4-Dihydroxyphenylacetaldehyde. Dopamine + H2O + Oxygen <=> 3,4-Dihydroxyphenylacetaldehyde + Ammonia + Hydrogen peroxide (R04300, EC 1.4.3.4). Catalysed by monoamine oxidase: B5J99_06495, B5J99_16780.
- 3-Methoxytyramine <=> 3-Methoxy-4-hydroxyphenylacetaldehyde. 3-Methoxytyramine + H2O + Oxygen <=> 3-Methoxy-4-hydroxyphenylacetaldehyde + Hydrogen peroxide + Ammonia (R04890, EC 1.4.3.4). Catalysed by monoamine oxidase: B5J99_06495, B5J99_16780.
- 5-Oxoproline <=> L-Glutamate. ATP + 5-Oxoproline + 2 H2O <=> ADP + Orthophosphate + L-Glutamate (R00251, EC 3.5.2.9). Catalysed by 5-oxoprolinase (ATP-hydrolysing) subunit A: B5J99_09090; 5-oxoprolinase (ATP-hydrolysing) subunit B: B5J99_09085; 5-oxoprolinase (ATP-hydrolysing) subunit C: B5J99_09080.
- Propanoate <=> Propanoyl-CoA. ATP + Propanoate + CoA <=> ADP + Orthophosphate + Propanoyl-CoA (R00920, EC 6.2.1.13). Catalysed by acetate---CoA ligase (ADP-forming): B5J99_08140.
- Propanoate <=> Propanoyl-CoA. ATP + Propanoate + CoA <=> AMP + Diphosphate + Propanoyl-CoA (R00925, EC 6.2.1.1). Catalysed by acetyl-CoA synthetase: B5J99_01905, B5J99_13090, B5J99_15295.
- myo-Inositol 4-phosphate <=> myo-Inositol. myo-Inositol 4-phosphate + H2O <=> myo-Inositol + Orthophosphate (R01186, EC 3.1.3.25). Catalysed by myo-inositol-1(or 4)-monophosphatase: B5J99_03000, B5J99_13490.
- Agmatine <=> N-Carbamoylputrescine. Agmatine + H2O <=> N-Carbamoylputrescine + Ammonia (R01416, EC 3.5.3.12). Catalysed by agmatine deiminase: B5J99_17025.
- N-Carbamoylputrescine <=> Putrescine. N-Carbamoylputrescine + H2O <=> Putrescine + CO2 + Ammonia (R01152, EC 3.5.1.53). Catalysed by N-carbamoylputrescine amidase: B5J99_17035.
- 4-Aminobutyraldehyde <=> 4-Aminobutanoate. 4-Aminobutyraldehyde + NADP+ + H2O <=> 4-Aminobutanoate + NADPH + H+ (R01986, EC 1.2.1.3). Catalysed by aldehyde dehydrogenase (NAD+): B5J99_12985, B5J99_13175.
- 4-Aminobutyraldehyde <=> 4-Aminobutanoate. 4-Aminobutyraldehyde + NAD+ + H2O <=> 4-Aminobutanoate + NADH + H+ (R02549, EC 1.2.1.3). Catalysed by aldehyde dehydrogenase (NAD+): B5J99_12985, B5J99_13175.
- Agmatine <=> N1-[(S)-3-amino-3-carboxypropyl]agmatine. N1-[(S)-3-amino-3-carboxypropyl]agmatine + NADP+ + H2O <=> Agmatine + L-Aspartate 4-semialdehyde + NADPH + H+ (R13291, EC 1.5.1.55). Catalysed by carboxyaminopropylagmatine dehydrogenase: B5J99_14275.
- N1-[(S)-3-amino-3-carboxypropyl]agmatine <=> N1-(3-Aminopropyl)agmatine. N1-[(S)-3-amino-3-carboxypropyl]agmatine <=> N1-(3-Aminopropyl)agmatine + CO2 (R13284, EC 4.1.1.127). Catalysed by carboxyaminopropylagmatine decarboxylase: B5J99_14270.
- L-Noradrenaline <=> 3,4-Dihydroxymandelaldehyde. L-Noradrenaline + H2O + Oxygen <=> 3,4-Dihydroxymandelaldehyde + Ammonia + Hydrogen peroxide (R02532, EC 1.4.3.4). Catalysed by monoamine oxidase: B5J99_06495, B5J99_16780.
- 3,4-Dihydroxymandelaldehyde <=> L-Adrenaline. L-Adrenaline + H2O + Oxygen <=> 3,4-Dihydroxymandelaldehyde + Methylamine + Hydrogen peroxide (R02919, EC 1.4.3.4). Catalysed by monoamine oxidase: B5J99_06495, B5J99_16780.
- L-Metanephrine <=> 3-Methoxy-4-hydroxyphenylglycolaldehyde. L-Metanephrine + H2O + Oxygen <=> 3-Methoxy-4-hydroxyphenylglycolaldehyde + Hydrogen peroxide + Methylamine (R04894, EC 1.4.3.4). Catalysed by monoamine oxidase: B5J99_06495, B5J99_16780.
- 3,4-Dihydroxymandelaldehyde <=> 3,4-Dihydroxyphenylethyleneglycol. 3,4-Dihydroxyphenylethyleneglycol + NAD+ <=> 3,4-Dihydroxymandelaldehyde + NADH + H+ (R04880, EC 1.1.1.1). Catalysed by S-(hydroxymethyl)glutathione dehydrogenase / alcohol dehydrogenase: B5J99_05185, B5J99_14935.
- L-Normetanephrine <=> 3-Methoxy-4-hydroxyphenylglycolaldehyde. L-Normetanephrine + H2O + Oxygen <=> 3-Methoxy-4-hydroxyphenylglycolaldehyde + Ammonia + Hydrogen peroxide (R04893, EC 1.4.3.4). Catalysed by monoamine oxidase: B5J99_06495, B5J99_16780.
- N-Methylhydantoin <=> N-Carbamoylsarcosine. ATP + N-Methylhydantoin + 2 H2O <=> ADP + Orthophosphate + N-Carbamoylsarcosine (R03187, EC 3.5.2.14). Catalysed by N-methylhydantoinase A: B5J99_02800, B5J99_17810; N-methylhydantoinase B: B5J99_02795.
- L-Glutamate 5-semialdehyde <=> L-Glutamate. L-Glutamate 5-semialdehyde + NAD+ + H2O <=> L-Glutamate + NADH + H+ (R00245, EC 1.2.1.88). Catalysed by RHH-type transcriptional regulator, proline utilization regulon repressor / proline dehydrogenase / delta 1-pyrroline-5-carboxylate dehydrogenase: B5J99_09425.
- 3'-Phosphoadenylyl sulfate <=> Adenylyl sulfate. 3'-Phosphoadenylyl sulfate + H2O <=> Adenylyl sulfate + Orthophosphate (R00508, EC 3.1.3.7). Catalysed by 3'(2'), 5'-bisphosphate nucleotidase: B5J99_16050.
- Parapyruvate <=> Pyruvate. Parapyruvate <=> 2 Pyruvate (R00008, EC 4.1.3.17). Catalysed by 4-hydroxy-4-methyl-2-oxoglutarate aldolase: B5J99_08390.
- UDP-L-arabinose <=> UDP-L-arabinofuranose (R09009, EC 5.4.99.9). Catalysed by UDP-galactopyranose mutase: B5J99_05435.
- Raffinose <=> Sucrose. Raffinose + H2O <=> D-Galactose + Sucrose (R01103, EC 3.2.1.22). Catalysed by alpha-galactosidase: B5J99_05415.
- Melibiose <=> D-Glucose. Melibiose + H2O <=> D-Galactose + D-Glucose (R01101, EC 3.2.1.22). Catalysed by alpha-galactosidase: B5J99_05415.
- D-Gal alpha 1->6D-Gal alpha 1->6D-Glucose <=> D-Galactose. D-Gal alpha 1->6D-Gal alpha 1->6D-Glucose + H2O <=> D-Galactose + Melibiose (R05549, EC 3.2.1.22). Catalysed by alpha-galactosidase: B5J99_05415.
- Raffinose <=> Stachyose. Stachyose + H2O <=> Raffinose + D-Galactose (R03634, EC 3.2.1.22). Catalysed by alpha-galactosidase: B5J99_05415.
- sn-Glycerol 3-phosphate <=> Glycerone phosphate. sn-Glycerol 3-phosphate + NAD+ <=> Glycerone phosphate + NADH + H+ (R00842, EC 1.1.1.94). Catalysed by glycerol-3-phosphate dehydrogenase (NAD(P)+): B5J99_05955.
- sn-Glycerol 3-phosphate <=> Glycerone phosphate. sn-Glycerol 3-phosphate + NADP+ <=> Glycerone phosphate + NADPH + H+ (R00844, EC 1.1.1.94). Catalysed by glycerol-3-phosphate dehydrogenase (NAD(P)+): B5J99_05955.
- sn-Glycerol 3-phosphate <=> Glycerone phosphate. sn-Glycerol 3-phosphate + FAD <=> Glycerone phosphate + FADH2 (R00848, EC 1.1.5.3). Catalysed by glycerol-3-phosphate dehydrogenase subunit C: B5J99_02890.
- sn-Glycerol 3-phosphate <=> 1-Acyl-sn-glycerol 3-phosphate. Acyl phosphate + sn-Glycerol 3-phosphate <=> 1-Acyl-sn-glycerol 3-phosphate + Orthophosphate (R12241, EC 2.3.1.275). Catalysed by acyl phosphate:glycerol-3-phosphate acyltransferase: B5J99_14335.
- cis-4-Hydroxy-D-proline <=> 1-Pyrroline-4-hydroxy-2-carboxylate. cis-4-Hydroxy-D-proline + Oxygen <=> 1-Pyrroline-4-hydroxy-2-carboxylate + Hydrogen peroxide (R04221, EC 1.4.3.3). Catalysed by D-amino-acid oxidase: B5J99_13845.
- Phytic acid <=> D-myo-Inositol 1,2,4,5,6-pentakisphosphate. Phytic acid + H2O <=> D-myo-Inositol 1,2,4,5,6-pentakisphosphate + Orthophosphate (R03371, EC 3.1.3.8). Catalysed by 3-phytase: B5J99_15205.
- Lactosylceramide <=> Globotriaosylceramide. H2O + Globotriaosylceramide <=> D-Galactose + Lactosylceramide (R05961, EC 3.2.1.22). Catalysed by alpha-galactosidase: B5J99_05415.
- CDP-diacylglycerol <=> Phosphatidylglycerophosphate. CDP-diacylglycerol + sn-Glycerol 3-phosphate <=> CMP + Phosphatidylglycerophosphate (R01801, EC 2.7.8.5). Catalysed by CDP-diacylglycerol---glycerol-3-phosphate 3-phosphatidyltransferase: B5J99_12715.
- Cardiolipin <=> Phosphatidylglycerol. Phosphatidylglycerol + Phosphatidylethanolamine <=> Cardiolipin + Ethanolamine (R11062, EC 2.7.8.-). Catalysed by cardiolipin synthase C: B5J99_16755.
- D-Glucose 6-phosphate <=> D-Glucose. ATP + D-Glucose <=> ADP + D-Glucose 6-phosphate (R00299, EC 2.7.1.2). Catalysed by glucokinase: B5J99_01985.
- D-Glucose 6-phosphate <=> D-Fructose 6-phosphate (R00771, EC 5.3.1.9). Catalysed by glucose-6-phosphate isomerase: B5J99_14370.
- D-Ornithine <=> 5-Amino-2-oxopentanoic acid. D-Ornithine + H2O + Oxygen <=> 5-Amino-2-oxopentanoic acid + Ammonia + Hydrogen peroxide (R02457, EC 1.4.3.3). Catalysed by D-amino-acid oxidase: B5J99_13845.
- D-Ornithine <=> 5-Amino-2-oxopentanoic acid. D-Ornithine + 2-Oxo acid <=> 5-Amino-2-oxopentanoic acid + D-Amino acid (R02459, EC 2.6.1.21). Catalysed by D-alanine transaminase: B5J99_00550.
- Glutathione <=> Cys-Gly. Glutathione + H2O <=> Cys-Gly + L-Glutamate (R00494, EC 3.4.19.13). Catalysed by gamma-glutamyltranspeptidase / glutathione hydrolase: B5J99_06635.
- Cys-Gly <=> Glycine + L-Cysteine. Cys-Gly + H2O <=> L-Cysteine + Glycine (R00899, EC 3.4.11.1, 3.4.11.2). Catalysed by leucyl aminopeptidase: B5J99_01645, B5J99_12645, B5J99_14175; aminopeptidase N: B5J99_04045.
- Glutathione <=> (5-L-Glutamyl)-L-amino acid. Glutathione + L-Amino acid <=> Cys-Gly + (5-L-Glutamyl)-L-amino acid (R01262, EC 2.3.2.2). Catalysed by gamma-glutamyltranspeptidase / glutathione hydrolase: B5J99_06635.
- Glutathione <=> R-S-Glutathione. RX + Glutathione <=> Halide + R-S-Glutathione (R03522, EC 2.5.1.18). Catalysed by glutathione S-transferase: B5J99_00825, B5J99_03170, B5J99_04225, B5J99_04790, B5J99_04820, B5J99_07040, B5J99_07795, B5J99_07810, B5J99_09055, B5J99_09075, B5J99_15825.
- R-S-Glutathione <=> R-S-Cysteinylglycine. R-S-Glutathione + H2O <=> R-S-Cysteinylglycine + L-Glutamate (R03916, EC 2.3.2.2). Catalysed by gamma-glutamyltranspeptidase / glutathione hydrolase: B5J99_06635.
- R-S-Cysteinylglycine <=> S-Substituted L-cysteine. R-S-Cysteinylglycine + H2O <=> S-Substituted L-cysteine + Glycine (R04951, EC 3.4.11.1, 3.4.11.2). Catalysed by leucyl aminopeptidase: B5J99_01645, B5J99_12645, B5J99_14175; aminopeptidase N: B5J99_04045.
- Glutathione disulfide <=> Glutathione. 2 Glutathione + NADP+ <=> Glutathione disulfide + NADPH + H+ (R00115, EC 1.8.1.7). Catalysed by glutathione reductase (NADPH): B5J99_14375.
- Glutathione disulfide <=> Glutathione. 2 Glutathione + ROOH <=> Glutathione disulfide + H2O + ROH (R12578, EC 1.11.1.27). Catalysed by glutaredoxin/glutathione-dependent peroxiredoxin: B5J99_15880.
